Carnobacterium_maltaromaticum_A39_bc83_testmultiplegenomes (TheMEMOLab/SalmonMicrobialGenomeAtlas_SMGA): Aminosugar metabolism
Organism: Carnobacterium maltaromaticum
12 reactions and 23 genes.

1. N-Acetylglucosamine-6-Phosphate Deacetylase, EC 3.5.1.25
   N-acetyl-D-glucosamine 6-phosphate(2-) + H2O → Acetate + D-Glucosamine 6-phosphate  (cytosol)
   Genes: (Carnobacterium_maltaromaticum_A39_bc83__testmultiplegenomes.RAST.CDS.465 or Carnobacterium_maltaromaticum_A39_bc83__testmultiplegenomes.RAST.CDS.463 or Carnobacterium_maltaromaticum_A39_bc83__testmultiplegenomes.RAST.CDS.464 or Carnobacterium_maltaromaticum_A39_bc83__testmultiplegenomes.RAST.CDS.3050) or (Carnobacterium_maltaromaticum_A39_bc83__testmultiplegenomes.RAST.CDS.2742 or Carnobacterium_maltaromaticum_A39_bc83__testmultiplegenomes.RAST.CDS.2743)

2. Glucosamine-6-Phosphate Deaminase, EC 3.5.99.6
   D-Glucosamine 6-phosphate + H2O → D-Fructose 6-phosphate + Ammonium  (cytosol)
   Genes: Carnobacterium_maltaromaticum_A39_bc83__testmultiplegenomes.RAST.CDS.3049

3. Glutamine-Fructose-6-Phosphate Transaminase, EC 2.6.1.16
   D-Fructose 6-phosphate + L-glutamine → D-Glucosamine 6-phosphate + L-glutamate  (cytosol)
   Genes: Carnobacterium_maltaromaticum_A39_bc83__testmultiplegenomes.RAST.CDS.734 or Carnobacterium_maltaromaticum_A39_bc83__testmultiplegenomes.RAST.CDS.736 or Carnobacterium_maltaromaticum_A39_bc83__testmultiplegenomes.RAST.CDS.735

4. N-acetylgalactosamine-6-phosphate amidohydrolase
   N-Acetyl-D-galactosamine 6-phosphate + H2O → Acetate + D-galactosamine-6-phosphate  (cytosol)
   Genes: (Carnobacterium_maltaromaticum_A39_bc83__testmultiplegenomes.RAST.CDS.3050 or Carnobacterium_maltaromaticum_A39_bc83__testmultiplegenomes.RAST.CDS.463 or Carnobacterium_maltaromaticum_A39_bc83__testmultiplegenomes.RAST.CDS.464 or Carnobacterium_maltaromaticum_A39_bc83__testmultiplegenomes.RAST.CDS.465) or (Carnobacterium_maltaromaticum_A39_bc83__testmultiplegenomes.RAST.CDS.2743 or Carnobacterium_maltaromaticum_A39_bc83__testmultiplegenomes.RAST.CDS.2742)

5. UDP-N-Acetylglucosamine Diphosphorylase, EC 2.7.7.23
   N-Acetyl-D-glucosamine 1-phosphate + H+ + UTP → Diphosphate + UDP-N-acetyl-alpha-D-glucosamine(2-)  (cytosol)
   Genes: Carnobacterium_maltaromaticum_A39_bc83__testmultiplegenomes.RAST.CDS.534 and Carnobacterium_maltaromaticum_A39_bc83__testmultiplegenomes.RAST.CDS.534

6. UDP-N-acetylglucosamine 2-epimerase, EC 5.1.3.14
   UDP-N-acetyl-alpha-D-glucosamine(2-) ⇌ UDP-N-acetyl-D-mannosamine  (cytosol)
   Genes: Carnobacterium_maltaromaticum_A39_bc83__testmultiplegenomes.RAST.CDS.52 or Carnobacterium_maltaromaticum_A39_bc83__testmultiplegenomes.RAST.CDS.2812 or Carnobacterium_maltaromaticum_A39_bc83__testmultiplegenomes.RAST.CDS.2813

7. beta-1,4-N-acetylmannosaminyltransferase
   UDP-N-acetyl-D-mannosamine + Undecaprenyl diphospho N-acetyl-glucosamine ⇌ N-Acetyl-beta-D-mannosaminyl-1,4-N-acetyl-D- glucosaminyldiphosphoundecaprenol + H+ + UDP  (cytosol)
   Genes: Carnobacterium_maltaromaticum_A39_bc83__testmultiplegenomes.RAST.CDS.19

8. UDP-N-acetyl-D-glucosamine 2-epimerase (Hydrolysis), EC 3.2.1.183, 5.1.3.14, 5.1.3.7
   H2O + UDP-N-acetyl-alpha-D-glucosamine(2-) ⇌ N-acetyl-D-mannosamine + H+ + UDP  (cytosol)
   Genes: Carnobacterium_maltaromaticum_A39_bc83__testmultiplegenomes.RAST.CDS.2813 or Carnobacterium_maltaromaticum_A39_bc83__testmultiplegenomes.RAST.CDS.52 or Carnobacterium_maltaromaticum_A39_bc83__testmultiplegenomes.RAST.CDS.2812

9. N-Acetyl-D-Mannosamine Kinase, EC 2.7.1.60
   N-acetyl-D-mannosamine + ATP → N-acetyl-D-mannosamine 6-phosphate(2-) + ADP + H+  (cytosol)
   Genes: Carnobacterium_maltaromaticum_A39_bc83__testmultiplegenomes.RAST.CDS.3384 or Carnobacterium_maltaromaticum_A39_bc83__testmultiplegenomes.RAST.CDS.3385

10. UDP-N-acetylglucosamine acyltransferase, EC 2.3.1.129
   (R)-3-Hydroxytetradecanoyl-[acyl-carrier protein] + UDP-N-acetyl-alpha-D-glucosamine(2-) ⇌ acyl carrier protein + UDP-3-O-(3-hydroxytetradecanoyl)-N-acetylglucosamine  (cytosol)
   Genes: Carnobacterium_maltaromaticum_A39_bc83__testmultiplegenomes.RAST.CDS.2305 or Carnobacterium_maltaromaticum_A39_bc83__testmultiplegenomes.RAST.CDS.1701

11. UDP-N-acetylglucosamine 1-carboxyvinyltransferase (EC 2.5.1.7)
   Phosphoenolpyruvate + UDP-N-acetyl-alpha-D-glucosamine(2-) ⇌ phosphate + UDP-N-acetyl-3-O-(1-carboxyvinyl)-D-glucosamine  (cytosol)
   Genes: Carnobacterium_maltaromaticum_A39_bc83__testmultiplegenomes.RAST.CDS.3186 or Carnobacterium_maltaromaticum_A39_bc83__testmultiplegenomes.RAST.CDS.929 or Carnobacterium_maltaromaticum_A39_bc83__testmultiplegenomes.RAST.CDS.928

12. UDPgalactopyranose mutase, EC 5.4.99.9
   UDP-D-galactose(2-) → UDP-D-galacto-1,4-furanose  (cytosol)
   Genes: Carnobacterium_maltaromaticum_A39_bc83__testmultiplegenomes.RAST.CDS.3847